One subsystem of protein (wtscott31/megasphaera-mjr8396c-gem), a genome-scale metabolic model of Bifidobacterium adolescentis: 18 reactions and 1 gene.

1. Tryptamine:oxygen oxidoreductase(deaminating)(flavin-containing), EC 1.4.3.4
   H2O + O2 + Tryptamine → NH3 + H2O2 + Indoleacetaldehyde  (cytosol)
   Genes: WP_038443928.1

2. Tyramine:oxygen oxidoreductase(deaminating)(flavin-containing), EC 1.4.3.4
   H2O + O2 + Tyramine → NH3 + H2O2 + 4-Hydroxyphenylacetaldehyde  (cytosol)
   Genes: WP_038443928.1

3. Aminoacetone:oxygen oxidoreductase(deaminating)(flavin-containing), EC 1.4.3.4
   H2O + O2 + Aminoacetone → NH3 + H2O2 + 2-Oxopropanal  (cytosol)
   Genes: WP_038443928.1

4. 4-[(1R)-2-Amino-1-hydroxyethyl]-1,2-benzenediol:oxygen oxidoreductase(deaminating)(flavin-containing), EC 1.4.3.4
   H2O + O2 + Arterenol → NH3 + H2O2 + 3,4-Dihydroxymandelaldehyde  (cytosol)
   Genes: WP_038443928.1

5. Phenethylamine:oxygen oxidoreductase (deaminating), EC 1.4.3.4
   H2O + O2 + Phenethylamine → NH3 + H2O2 + alpha-Tolualdehyde  (cytosol)
   Genes: WP_038443928.1

6. 5-Hydroxytryptamine:oxygen oxidoreductase(deaminating)(flavin-containing), EC 1.4.3.4
   H2O + O2 + Serotonin → NH3 + H2O2 + 5-Hydroxyindoleacetaldehyde  (cytosol)
   Genes: WP_038443928.1

7. 4-[(1R)-1-Hydroxy-2-(methylamino)ethyl]-1,2-benzenediol:oxygen oxidoreductase(deaminating)(flavin-containing), EC 1.4.3.4
   H2O + O2 + L-Adrenaline → H2O2 + Methanamine + 3,4-Dihydroxymandelaldehyde  (cytosol)
   Genes: WP_038443928.1

8. N-Acetylputrescine:oxygen oxidoreductase(deaminating)(flavin-containing), EC 1.4.3.4
   H2O + O2 + N-Acetylputrescine → NH3 + H2O2 + N4-Acetylaminobutanal  (cytosol)
   Genes: WP_038443928.1

9. 4-(2-Aminoethyl)-1,2-benzenediol:oxygen oxidoreductase(deaminating)(flavin-containing), EC 1.4.3.4
   H2O + O2 + Dopamine → NH3 + H2O2 + Protocatechuatealdehyde  (cytosol)
   Genes: WP_038443928.1

10. N-Methylhistamine:oxygen oxidoreductase (deaminating) (copper-containing), EC 1.4.3.4
   H2O + O2 + 3-Methylhistamine → NH3 + H2O2 + Methylimidazoleacetaldehyde  (cytosol)
   Genes: WP_038443928.1

11. 3-Methoxytyramine:oxygen oxidoreductase (deaminating) (copper-containing), EC 1.4.3.4
   H2O + O2 + 3-Methoxytyramine → NH3 + H2O2 + 3-Methoxy-4-hydroxyphenylacetaldehyde  (cytosol)
   Genes: WP_038443928.1

12. L-Normetanephrine:oxygen oxidoreductase (deaminating) (copper-containing), EC 1.4.3.4
   H2O + O2 + L-Normetanephrine → NH3 + H2O2 + 3-Methoxy-4-hydroxyphenylglycolaldehyde  (cytosol)
   Genes: WP_038443928.1

13. L-Metanephrine:oxygen oxidoreductase (deaminating) (flavin-containing), EC 1.4.3.4
   H2O + O2 + L-Metanephrine → H2O2 + Methanamine + 3-Methoxy-4-hydroxyphenylglycolaldehyde  (cytosol)
   Genes: WP_038443928.1

14. 3-Hydroxykynurenamine:oxygen oxidoreductase(deaminating)(flavin-containing), EC 1.4.3.4
   O2 + 3-Hydroxykynurenamine → NH3 + H2O2 + Quinoline-4,8-diol  (cytosol)
   Genes: WP_038443928.1

15. 5-Hydroxykynurenamine:oxygen oxidoreductase(deaminating)(flavin-containing), EC 1.4.3.4
   O2 + 5-Hydroxykynurenamine → NH3 + H2O2 + Quinoline-4,6-diol  (cytosol)
   Genes: WP_038443928.1

16. didemethylcitalopram:oxygen oxidoreductase(deaminating)(flavin-containing), EC 1.4.3.4
   H2O + O2 + Didemethylcitalopram → NH3 + H2O2 + Citalopram aldehyde  (cytosol)
   Genes: WP_038443928.1

17. Citalopram:oxygen oxidoreductase(deaminating)(flavin-containing), EC 1.4.3.4
   H2O + O2 + Citalopram → H2O2 + Citalopram aldehyde + (CH3)2NH  (cytosol)
   Genes: WP_038443928.1

18. Demethylcitalopram:oxygen oxidoreductase(deaminating)(flavin-containing), EC 1.4.3.4
   H2O + O2 + Demethylcitalopram → H2O2 + Methanamine + Citalopram aldehyde  (cytosol)
   Genes: WP_038443928.1

Subsystem: L-tryptophan degradation VI (via tryptamine)